One subsystem of Generated from BioCyc Pathway/Genome Database (SMRUCC/GCModeller), a genome-scale metabolic model of an organism or community that the file does not name: 3 reactions and 3 genes.

1. D-Galactonate hydro-lyase, EC 4.2.1.6, 4.2.1.140
   D-galactonate → H2O + 2-dehydro-3-deoxy-D-galactonate  (CCO-CYTOSOL)
   Genes: XC_2488

2. ATP:2-dehydro-3-deoxy-galactonokinase, EC 2.7.1.58, 2.7.1.178
   2-dehydro-3-deoxy-D-galactonate + ATP → H+ + 2-dehydro-3-deoxy-D-galactonate 6-phosphate + ADP  (CCO-CYTOSOL)
   Genes: XC_2490

3. 2-Dehydro-3-deoxy-D-galactonate-6-phosphate, EC 4.1.2.21, 4.1.2.55
   2-dehydro-3-deoxy-D-galactonate 6-phosphate → D-glyceraldehyde 3-phosphate + pyruvate  (CCO-CYTOSOL)
   Genes: XC_2487

Subsystem: D-galactonate degradation